Cardiolipin Biosynthesis CL(16:1(9Z)/18:1(11Z)/18:1(11Z)/18:0) (SMP0027646, PW028523)

Organism: Homo sapiens
Category: Metabolite Pathway / Metabolic

Summary
Cardiolipin (CL) is an important component of the inner mitochondrial membrane where it constitutes about 20% of the total lipid composition. It is essential for the optimal function of numerous enzymes that are involved in mitochondrial energy metabolism. (Wikipedia) Cardiolipin biosynthesis occurs mainly in the mitochondria, but there also exists an alternative synthesis route for CDP-diacylglycerol that takes place in the endoplasmic reticulum. This second route may supplement this pathway. All membrane-localized enzymes are coloured dark green in the image. First, dihydroxyacetone phosphate (or glycerone phosphate) from glycolysis is used by the cytosolic enzyme glycerol-3-phosphate dehydrogenase [NAD(+)] to synthesize sn-glycerol 3-phosphate. Second, the mitochondrial outer membrane enzyme glycerol-3-phosphate acyltransferase esterifies an acyl-group to the sn-1 position of sn-glycerol 3-phosphate to form 1-acyl-sn-glycerol 3-phosphate (lysophosphatidic acid or LPA). Third, the enzyme 1-acyl-sn-glycerol-3-phosphate acyltransferase converts LPA into phosphatidic acid (PA or 1,2-diacyl-sn-glycerol 3-phosphate) by esterifying an acyl-group to the sn-2 position of the glycerol backbone. PA is then transferred to the inner mitochondrial membrane to continue cardiolipin synthesis. Fourth, magnesium-dependent phosphatidate cytidylyltransferase catalyzes the conversion of PA into CDP-diacylglycerol. Fifth, CDP-diacylglycerol--glycerol-3-phosphate 3-phosphatidyltransferase synthesizes phosphatidylglycerophosphate (PGP). Sixth, phosphatidylglycerophosphatase and protein-tyrosine phosphatase dephosphorylates PGP to form phosphatidylglycerol (PG). Last, cardiolipin synthase catalyzes the synthesis of cardiolipin by transferring a phosphatidyl group from a second CDP-diacylglycerol to PG. It requires a divalent metal cation cofactor.

Reactions
1. NADH + Dihydroxyacetone phosphate + Hydrogen Ion => NAD + Glycerol 3-phosphate; enzyme: Glycerol-3-phosphate dehydrogenase [NAD(+)], cytoplasmic (GPD1)
2. Palmitoleyl-CoA + Glycerol 3-phosphate => Coenzyme A + LPA(16:1(9Z)/0:0); enzyme: Glycerol-3-phosphate acyltransferase 1, mitochondrial (GPAM)
3. LPA(16:1(9Z)/0:0) + cis-Vaccenoyl-CoA => Coenzyme A + PA(16:1(9Z)/18:1(11Z)); enzyme: 1-acyl-sn-glycerol-3-phosphate acyltransferase epsilon (AGPAT5)
4. PA(16:1(9Z)/18:1(11Z)) + Cytidine triphosphate => CDP-DG(16:1(9Z)/18:1(11Z)) + Pyrophosphate; enzyme: Phosphatidate cytidylyltransferase 2 (CDS2); EC 2.7.7.41
5. CDP-DG(16:1(9Z)/18:1(11Z)) + Glycerol 3-phosphate => Cytidine monophosphate + PGP(16:1(9Z)/18:1(11Z)); enzyme: CDP-diacylglycerol--glycerol-3-phosphate 3-phosphatidyltransferase, mitochondrial (PGS1); EC 2.7.8.5
6. Water + PGP(16:1(9Z)/18:1(11Z)) => PG(16:1(9Z)/18:1(11Z)) + Phosphate; enzyme: Phosphatidylglycerophosphatase and protein-tyrosine phosphatase 1 (PTPMT1)
7. CDP-DG(18:1(11Z)/18:0) + PG(16:1(9Z)/18:1(11Z)) => Cytidine monophosphate + CL(16:1(9Z)/18:1(11Z)/18:1(11Z)/18:0); enzyme: Cardiolipin synthase (CRLS1)

Linked pathways
Glycolysis via Dihydroxyacetone phosphate

Proteins
Phosphatidate cytidylyltransferase 2 (CDS2, O95674); Cardiolipin synthase (CRLS1, Q9UJA2); CDP-diacylglycerol--glycerol-3-phosphate 3-phosphatidyltransferase, mitochondrial (PGS1, Q32NB8); Glycerol-3-phosphate acyltransferase 1, mitochondrial (GPAM, Q9HCL2); Glycerol-3-phosphate dehydrogenase [NAD(+)], cytoplasmic (GPD1, P21695); Phosphatidylglycerophosphatase and protein-tyrosine phosphatase 1 (PTPMT1, Q8WUK0); 1-acyl-sn-glycerol-3-phosphate acyltransferase epsilon (AGPAT5, Q9NUQ2)

Metabolites
CDP-DG(16:1(9Z)/18:1(11Z)); CDP-DG(18:1(11Z)/18:0); CL(16:1(9Z)/18:1(11Z)/18:1(11Z)/18:0); Coenzyme A; Cytidine monophosphate; Cytidine triphosphate; Dihydroxyacetone phosphate; Glycerol 3-phosphate; Hydrogen Ion; LPA(16:1(9Z)/0:0); NAD; NADH; PA(16:1(9Z)/18:1(11Z)); PG(16:1(9Z)/18:1(11Z)); PGP(16:1(9Z)/18:1(11Z)); Palmitoleyl-CoA; Phosphate; Pyrophosphate; Water; cis-Vaccenoyl-CoA

References
PMID 16678169, PMID 21173190, PMID 22409430, PMID 18238778, PMID 16460752, PMID 24549054, PMID 7772607, PMID 14702039, PMID 17974005